dZTP biosynthesis in an organism or community that the file does not name
Subsystem of filtered-Reactions.tbl (DriesClose/Validation-PaRMMoSaHN), a genome-scale metabolic model of an organism or community that the file does not name. It holds 14 reactions and 1 gene.

1. ATP:2'-deoxy-5-hydroxymethylcytidine-5'-diphosphate phosphotransferase, EC 2.7.4.6
   ATP + 2'-Deoxy-5-hydroxymethylcytidine-5'-diphosphate <=> ADP + 2'-Deoxy-5-hydroxymethylcytidine-5'-triphosphate  (cytosol)
   Genes: BCPNCO_15880
   KEGG R00139; MetaNetX MNXR106405

2. ATP:UDP phosphotransferase, EC 2.7.4.6
   ATP + UDP <=> ADP + UTP  (cytosol)
   Genes: BCPNCO_15880
   KEGG R00156; MetaNetX MNXR101935

3. ATP:GDP phosphotransferase, EC 2.7.4.6
   ATP + GDP <=> ADP + GTP  (cytosol)
   Genes: BCPNCO_15880
   KEGG R00330; MetaNetX MNXR96119

4. ATP:nucleoside-diphosphate phosphotransferase, EC 2.7.4.6
   ATP + NDP <=> ADP + NTP  (cytosol)
   Genes: BCPNCO_15880
   KEGG R00331; MetaNetX MNXR106478

5. ATP:CDP phosphotransferase, EC 2.7.4.6
   ATP + CDP <=> ADP + CTP  (cytosol)
   Genes: BCPNCO_15880
   KEGG R00570; MetaNetX MNXR101936

6. ATP:IDP phosphotransferase, EC 2.7.4.6
   ATP + IDP <=> ADP + ITP  (cytosol)
   Genes: BCPNCO_15880
   KEGG R00722; MetaNetX MNXR101941

7. N6-(1,2-dicarboxyethyl)AMP AMP-lyase (fumarate-forming), EC 4.3.2.2
   Adenylosuccinate <=> AMP + Fumarate  (cytosol)
   KEGG R01083; MetaNetX MNXR95493

8. 1-(5'-Phosphoribosyl)-5-amino-4-(N-succinocarboxamide)-imidazole AMP-lyase, EC 4.3.2.2
   SAICAR <=> H+ + Fumarate + AICAR  (cytosol)
   MetaNetX MNXR95494

9. ATP:dADP phosphotransferase, EC 2.7.4.6
   ATP + dADP <=> ADP + dATP  (cytosol)
   Genes: BCPNCO_15880
   KEGG R01137; MetaNetX MNXR101940

10. ATP:dGDP phosphotransferase, EC 2.7.4.6
   ATP + dGDP <=> ADP + dGTP  (cytosol)
   Genes: BCPNCO_15880
   KEGG R01857; MetaNetX MNXR96118

11. ATP:dTDP phosphotransferase, EC 2.7.4.6
   ATP + dTDP <=> ADP + TTP  (cytosol)
   Genes: BCPNCO_15880
   KEGG R02093; MetaNetX MNXR101937

12. ATP:dCDP phosphotransferase, EC 2.7.4.6
   ATP + dCDP <=> ADP + dCTP  (cytosol)
   Genes: BCPNCO_15880
   KEGG R02326; MetaNetX MNXR101939

13. ATP:dUDP phosphotransferase, EC 2.7.4.6
   ATP + dUDP <=> ADP + dUTP  (cytosol)
   Genes: BCPNCO_15880
   KEGG R02331; MetaNetX MNXR101938

14. ATP:dIDP phosphotransferase, EC 2.7.4.6
   ATP + dIDP <=> ADP + dITP  (cytosol)
   Genes: BCPNCO_15880
   KEGG R03530; MetaNetX MNXR101934